Inorganic Ion Transport and Metabolism in an organism or community that the file does not name
Subsystem of E. coli iJR904 (bioasp/meneco-pp), a genome-scale metabolic model of an organism or community that the file does not name. It holds 80 reactions.
The model file names no subsystems; reactions are grouped by the subsystem or pathway that their identifiers have in BiGG, VMH, KEGG or MetaCyc, so a group may be only a fragment of its pathway.

1. Silver transport out via proton antiport (AGt3)
   Silver [cytosol] + H+ [extraorganism] -> H+ [cytosol] + Silver [extraorganism]

2. Aerobactin reductase (ARBTNR1)
   2 arbtn-fe3 + FADH2 -> 2 H+ + 2 Fe2+ + FAD + 2 Aerobactin minus Fe3  (cytosol)

3. Aerobactin secretion (to periplasm) (ARBTNtpp)
   Aerobactin minus Fe3 [cytosol] + H+ [periplasm] -> H+ [cytosol] + Aerobactin minus Fe3 [periplasm]

4. Aerobactin reductase (ARBTNR2)
   2 arbtn-fe3 + Reduced FMN -> 2 H+ + FMN C17H19N4O9P + 2 Fe2+ + 2 Aerobactin minus Fe3  (cytosol)

5. Calcium (Ca+2) transport out via proton antiport (periplasm) (CA2t3pp)
   Calcium [cytosol] + H+ [periplasm] -> H+ [cytosol] + Calcium [periplasm]

6. Calcium / sodium antiporter (1:1) (CAt6pp)
   Calcium [cytosol] + Sodium [periplasm] <-> Calcium [periplasm] + Sodium [cytosol]

7. Cadmium (Cd+2) ABC transporter (periplasm) (CD2abcpp), EC 3.6.3.3, 3.6.3.46
   ATP C10H12N5O13P3 [cytosol] + Cadmium [cytosol] + H2O [cytosol] -> ADP C10H12N5O10P2 [cytosol] + Cadmium [periplasm] + H+ [cytosol] + Phosphate [cytosol]

8. Cadmium (Cd+2) transport out via proton antiport (periplasm) (CD2t3pp)
   Cadmium [cytosol] + H+ [periplasm] -> Cadmium [periplasm] + H+ [cytosol]

9. Chloride transport out via proton antiport (2:1) (periplasm) (CLt3_2pp)
   H+ [cytosol] + 2 Chloride [periplasm] -> 2 Chloride [cytosol] + H+ [periplasm]

10. Coprogen(Fe(III)) reductase (CPGNR1)
   2 Coprogen + FADH2 -> 2 H+ + 2 Fe2+ + FAD + 2 cpgn-un  (cytosol)

11. Coprogen unloaded secretion (CPGNUtpp)
   cpgn-un [cytosol] + H+ [periplasm] -> H+ [cytosol] + cpgn-un [periplasm]

12. Coprogen(Fe(III)) reductase (CPGNR3)
   2 Coprogen + Reduced riboflavin -> 2 H+ + Riboflavin C17H20N4O6 + 2 Fe2+ + 2 cpgn-un  (cytosol)

13. Coprogen Fe-loading reaction (spontaneaous) (CPGNexs)
   cpgn-un + Iron (Fe3+) -> Coprogen  (extraorganism)

14. Cuprous Oxidase (Cu+1) (CU1Opp), EC 1.16.3
   4 Cu+ + 4 H+ + O2 -> 2 H2O + 4 Copper  (periplasm)

15. Copper (Cu+2) ABC transporter (periplasm) (CU2abcpp), EC 3.6.3, 3.6.3.4
   ATP C10H12N5O13P3 [cytosol] + Copper [cytosol] + H2O [cytosol] -> ADP C10H12N5O10P2 [cytosol] + H+ [cytosol] + Phosphate [cytosol] + Copper [periplasm]

16. FMNH2-dependent monooxygenase (FDMO), EC 1.14.14.5
   Reduced FMN + Isethionic acid + O2 -> Sulfite + H+ + FMN C17H19N4O9P + Glycolaldehyde + H2O  (cytosol)

17. FMNH2-dependent monooxygenase (ethanesulfonate) (FDMO3)
   Ethanesulfonate + Reduced FMN + O2 -> Sulfite + H+ + FMN C17H19N4O9P + H2O + Acetaldehyde  (cytosol)

18. FMNH2-dependent monooxygenase (butanesulfonate) (FDMO4), EC 1.14.14.5
   Butanesulfonate + Reduced FMN + O2 -> Sulfite + H+ + FMN C17H19N4O9P + H2O + Butanal C4H8O  (cytosol)

19. FMNH2-dependent monooxygenase (sulfoacetate) (FDMO6)
   Reduced FMN + O2 + Sulfoacetate -> Sulfite + H+ + FMN C17H19N4O9P + H2O + Glyoxylate  (cytosol)

20. Iron (II) transport in via proton symport (periplasm) (FE2t2pp)
   Fe2+ [periplasm] + H+ [periplasm] -> H+ [cytosol] + Fe2+ [cytosol]

21. Iron transport from ferric-dicitrate via ABC system (periplasm) (FE3DCITabcpp)
   ATP C10H12N5O13P3 [cytosol] + H2O [cytosol] + Fe(III)dicitrate [periplasm] -> ADP C10H12N5O10P2 [cytosol] + H+ [cytosol] + Iron (Fe3+) [cytosol] + 2 Citrate [cytosol] + Phosphate [cytosol]

22. Ferric 2,3-dihydroxybenzoylserine transport via ABC system (periplasm) (FE3DHBZSabcpp)
   ATP C10H12N5O13P3 [cytosol] + H2O [cytosol] + Ferric 2,3-dihydroxybenzoylserine [periplasm] -> ADP C10H12N5O10P2 [cytosol] + H+ [cytosol] + Ferric 2,3-dihydroxybenzoylserine [cytosol] + Phosphate [cytosol]

23. Release of Fe(III) from ferric 2,3-dihydroxybenzoylserine (FE3DHBZR)
   Ferric 2,3-dihydroxybenzoylserine -> Iron (Fe3+) + 2,3-dihydroxybenzoylserine  (cytosol)

24. Ferric-dicitrate transport via ABC system (periplasm) (FE3HOXabcpp)
   ATP C10H12N5O13P3 [cytosol] + H2O [cytosol] + Fe(III)hydroxamate [periplasm] -> ADP C10H12N5O10P2 [cytosol] + H+ [cytosol] + Fe(III)hydroxamate [cytosol] + Phosphate [cytosol]

25. Fe(III)hydroxamate reductase (FE3HOXR2)
   2 Fe(III)hydroxamate + Reduced FMN -> 2 H+ + FMN C17H19N4O9P + 2 fe3hox-un + 2 Fe2+  (cytosol)

26. Fe(III)hydroxamate unloaded secretion (FE3HOXUtex)
   fe3hox-un [cytosol] + H+ [periplasm] -> H+ [cytosol] + fe3hox-un [periplasm]

27. Fe(III)hydroxamate unloaded secretion (extracellular) (FE3HOXUtpp)
   fe3hox-un [periplasm] + H+ [periplasm] -> H+ [cytosol] + fe3hox-un [extraorganism]

28. Fe(III) hydroxamate Fe-loading reaction (spontaneaous) (FE3HOXexs)
   Iron (Fe3+) + fe3hox-un -> Fe(III)hydroxamate  (extraorganism)

29. Fe(III)hydroxamate reductase (FE3HOXR3)
   2 Fe(III)hydroxamate + Reduced riboflavin -> 2 H+ + 2 fe3hox-un + Riboflavin C17H20N4O6 + 2 Fe2+  (cytosol)

30. Ferrichrome (minus Fe) secretion (to extracellular) (FECRMUtex)
   fecrm-un [periplasm] + H+ [periplasm] -> H+ [cytosol] + fecrm-un [extraorganism]

31. Ferrichrome Fe(III)-loading reaction (spontaneous) (FECRMexs)
   Iron (Fe3+) + fecrm-un -> Ferrichrome  (extraorganism)

32. Ferrichrome transport via ABC system (periplasm) (FECRMabcpp), EC 3.6.3.34
   ATP C10H12N5O13P3 [cytosol] + H2O [cytosol] + Ferrichrome [periplasm] -> ADP C10H12N5O10P2 [cytosol] + H+ [cytosol] + Phosphate [cytosol] + Ferrichrome [cytosol]

33. Ferrichrome reductase (FECRMR1)
   FADH2 + 2 Ferrichrome -> 2 H+ + 2 fecrm-un + 2 Fe2+ + FAD  (cytosol)

34. Ferrichrome reductase (FECRMR2)
   2 Ferrichrome + Reduced FMN -> 2 H+ + FMN C17H19N4O9P + 2 fecrm-un + 2 Fe2+  (cytosol)

35. Ferrichrome reductase (FECRMR3)
   2 Ferrichrome + Reduced riboflavin -> 2 H+ + 2 fecrm-un + Riboflavin C17H20N4O6 + 2 Fe2+  (cytosol)

36. Fe-enterobactin transport via ABC system (periplasm) (FEENTERabcpp), EC 3.6.3.34
   ATP C10H12N5O13P3 [cytosol] + H2O [cytosol] + Fe-enterobactin [periplasm] -> ADP C10H12N5O10P2 [cytosol] + H+ [cytosol] + Phosphate [cytosol] + Fe-enterobactin [cytosol]

37. Fe-enterobactin reduction (Fe(III)-unloading) (FEENTERR3)
   2 Fe-enterobactin + Reduced riboflavin -> 2 H+ + 2 Enterochelin + Riboflavin C17H20N4O6 + 2 Fe2+  (cytosol)

38. Enterochelin Esterase (ENTERES), EC 3.1.1
   Enterochelin + 3 H2O -> 3 H+ + 3 2,3-dihydroxybenzoylserine  (cytosol)

39. Enterochelin transport (secretion periplasm) (FEENTERtex)
   Enterochelin [periplasm] + H+ [periplasm] -> H+ [cytosol] + Enterochelin [extraorganism]

40. Ferroxamine transport via ABC system (periplasm) (FEOXAMabcpp)
   ATP C10H12N5O13P3 [cytosol] + H2O [cytosol] + Generic ferrioxamine-Fe-III [periplasm] -> ADP C10H12N5O10P2 [cytosol] + H+ [cytosol] + Phosphate [cytosol] + Generic ferrioxamine-Fe-III [cytosol]

41. Ferroxamine reductase (FEOXAMR1)
   FADH2 + 2 Generic ferrioxamine-Fe-III -> 2 H+ + 2 feoxam-un + 2 Fe2+ + FAD  (cytosol)

42. Ferroxamine (minus Fe3) secretion (to periplasm) (FEOXAMUtpp)
   feoxam-un [cytosol] + H+ [periplasm] -> feoxam-un [periplasm] + H+ [cytosol]

43. Ferroxamine (minus Fe3) secretion (to extracellular) (FEOXAMUtex)
   feoxam-un [periplasm] + H+ [periplasm] -> H+ [cytosol] + feoxam-un [extraorganism]

44. Ferroxamine Fe3-loading reaction (spontaneous) (FEOXAMexs)
   Iron (Fe3+) + feoxam-un -> Generic ferrioxamine-Fe-III  (extraorganism)

45. Ferroxamine reductase (FEOXAMR3)
   2 Generic ferrioxamine-Fe-III + Reduced riboflavin -> 2 H+ + 2 feoxam-un + Riboflavin C17H20N4O6 + 2 Fe2+  (cytosol)

46. Ferroxidase (FEROpp), EC 1.16.3.1
   4 Fe2+ + 4 H+ + O2 -> 2 H2O + 4 Iron (Fe3+)  (periplasm)

47. Iron (III) transport via ABC system (periplasm to cytoplasm) (FE3abcpp), EC 3.6.3.30
   ATP C10H12N5O13P3 [cytosol] + H2O [cytosol] + Iron (Fe3+) [periplasm] -> ADP C10H12N5O10P2 [cytosol] + H+ [cytosol] + Iron (Fe3+) [cytosol] + Phosphate [cytosol]

48. Hydrogen sulfide oxidation (H2SO)
   Hydrogen sulfide + 2 O2 -> 2 H+ + Sulfate  (cytosol)

49. Mercury (Hg+2) transport out via proton antiport (periplasm) (HG2t3pp)
   Mercury charged 2 Hg [cytosol] + H+ [periplasm] -> H+ [cytosol] + Mercury charged 2 Hg [periplasm]

50. Magnesium (Mg+2) transport in/out via proton antiport (periplasm) (MG2t3_2pp)
   2 H+ [cytosol] + Magnesium [periplasm] <-> 2 H+ [periplasm] + Magnesium [cytosol]

51. Magnesium (+2) transport in via diffusion (MG2tpp)
   Magnesium [periplasm] -> Magnesium [cytosol]

52. Molybdate transport via ABC system (periplasm) (MOBDabcpp), EC 3.6.3.29
   ATP C10H12N5O13P3 [cytosol] + H2O [cytosol] + Molybdate [periplasm] -> ADP C10H12N5O10P2 [cytosol] + Molybdate [cytosol] + H+ [cytosol] + Phosphate [cytosol]

53. Sodium proton antiporter (H:NA is 1.5) (periplasm) (NAt3_1p5pp)
   2 Sodium [cytosol] + 3 H+ [periplasm] -> 3 H+ [cytosol] + 2 Sodium [periplasm]

54. Sodium transport out via proton antiport (cytoplasm to periplasm) (NAt3pp)
   Sodium [cytosol] + H+ [periplasm] -> H+ [cytosol] + Sodium [periplasm]

55. Ammonia reversible transport (periplasm) (NH4tpp)
   Ammonium [periplasm] <-> Ammonium [cytosol]

56. Nickle (Ni+2) ABC transporter (periplasm) (NI2abcpp), EC 3.6.3.24
   ATP C10H12N5O13P3 [cytosol] + H2O [cytosol] + Nickel [cytosol] -> ADP C10H12N5O10P2 [cytosol] + H+ [cytosol] + Phosphate [cytosol] + Nickel [periplasm]

57. Nickle (Ni+2) transport out via proton antiport (periplasm) (NI2t3pp)
   Nickel [cytosol] + H+ [periplasm] -> H+ [cytosol] + Nickel [periplasm]

58. Nitrite transport in via proton symport, reversible (periplasm) (NO2t2rpp)
   H+ [periplasm] + Nitrite [periplasm] <-> Nitrite [cytosol] + H+ [cytosol]

59. NO transport (diffusion) (NOtpp)
   Nitric oxide [periplasm] <-> Nitric oxide [cytosol]

60. O2 transport via diffusion (periplasm) (O2tpp)
   O2 [periplasm] <-> O2 [cytosol]

61. Phosphate reversible transport via symport (periplasm) (PIt2rpp)
   H+ [periplasm] + Phosphate [periplasm] <-> H+ [cytosol] + Phosphate [cytosol]

62. Phosphate transport via ABC system (uptake, periplasm) (PIuabcpp), EC 3.6.3.27
   ATP C10H12N5O13P3 [cytosol] + H2O [cytosol] + Phosphate [periplasm] -> ADP C10H12N5O10P2 [cytosol] + H+ [cytosol] + 2 Phosphate [cytosol]

63. Selenate glutathione reductase III (SELGTHR3)
   Glutathiolselenolate + NADPH -> Reduced glutathione + NADP+ + Selenide  (cytosol)

64. Selenate transport via proton symport (periplasm) (SELtpp)
   2 H+ [periplasm] + Selenate [periplasm] -> 2 H+ [cytosol] + Selenate [cytosol]

65. Selenate reductase (SELR)
   Menaquinol 8 + Selenate -> Menaquinone 8 + H2O + Selenite  (cytosol)

66. Selenite transport via proton symport (periplasm) (SLNTtpp)
   H+ [periplasm] + Selenite [periplasm] -> H+ [cytosol] + Selenite [cytosol]

67. SO2 transport via diffusion (periplasm) (SO2tpp)
   Sulfur dioxide [periplasm] <-> Sulfur dioxide [cytosol]

68. Sulfate transport in via proton symport (periplasm to cytoplasm) (SO4t2pp)
   H+ [periplasm] + Sulfate [periplasm] -> H+ [cytosol] + Sulfate [cytosol]

69. Sulfate transport via ABC system (periplasm) (SULabcpp), EC 3.6.3.25
   ATP C10H12N5O13P3 [cytosol] + H2O [cytosol] + Sulfate [periplasm] -> ADP C10H12N5O10P2 [cytosol] + H+ [cytosol] + Sulfate [cytosol] + Phosphate [cytosol]

70. Thiosulfate transport via ABC system (periplasm) (TSULabcpp), EC 3.6.3.25
   ATP C10H12N5O13P3 [cytosol] + H2O [cytosol] + Thiosulfate [periplasm] -> ADP C10H12N5O10P2 [cytosol] + H+ [cytosol] + Phosphate [cytosol] + Thiosulfate [cytosol]

71. Tungstate transport via ABC system (periplasm) (TUNGSabcpp), EC 3.6.3.55
   ATP C10H12N5O13P3 [cytosol] + H2O [cytosol] + Tungstate [periplasm] -> ADP C10H12N5O10P2 [cytosol] + H+ [cytosol] + Tungstate [cytosol] + Phosphate [cytosol]

72. Cobalt (Co+2) ABC transporter (periplasm) (COBALT2abcpp)
   ATP C10H12N5O13P3 [cytosol] + Co2+ [cytosol] + H2O [cytosol] -> ADP C10H12N5O10P2 [cytosol] + Co2+ [periplasm] + H+ [cytosol] + Phosphate [cytosol]

73. Cobalt transport in via permease (no H+) (COBALT2tpp)
   Co2+ [periplasm] -> Co2+ [cytosol]

74. Cobalt (Co+2) transport out via proton antiport (periplasm) (COBALT2t3pp)
   Co2+ [cytosol] + H+ [periplasm] -> Co2+ [periplasm] + H+ [cytosol]

75. Potassium ABC transporter (periplasm) (Kabcpp), EC 3.6.3.10, 3.6.3.12
   ATP C10H12N5O13P3 [cytosol] + H2O [cytosol] + Potassium [periplasm] -> ADP C10H12N5O10P2 [cytosol] + H+ [cytosol] + Phosphate [cytosol] + Potassium [cytosol]

76. Potassium transport out via proton antiport (periplasm) (Kt3pp)
   Potassium [cytosol] + H+ [periplasm] -> H+ [cytosol] + Potassium [periplasm]

77. Potassium transport in via proton symport (periplasm) (Kt2pp)
   H+ [periplasm] + Potassium [periplasm] -> H+ [cytosol] + Potassium [cytosol]

78. Zinc (Zn+2) ABC transporter, efflux (periplasm) (ZN2abcpp), EC 3.6.3.5
   ATP C10H12N5O13P3 [cytosol] + H2O [cytosol] + Zinc [cytosol] -> ADP C10H12N5O10P2 [cytosol] + H+ [cytosol] + Phosphate [cytosol] + Zinc [periplasm]

79. Zinc transport in via permease (no H+) (ZN2tpp)
   Zinc [periplasm] -> Zinc [cytosol]

80. Zinc (Zn+2) transport via ABC system (periplasm) (ZNabcpp), EC 3.6.3.5
   ATP C10H12N5O13P3 [cytosol] + H2O [cytosol] + Zinc [periplasm] -> Zinc [cytosol] + ADP C10H12N5O10P2 [cytosol] + H+ [cytosol] + Phosphate [cytosol]